Desulfovibrio_3 (cgj-tang/MAMBO_MCMC_run): genome-scale metabolic model of Nitratidesulfovibrio vulgaris RCH1
File Desulfovibrio_3.xml in the GitHub repository cgj-tang/MAMBO_MCMC_run.

The model has 1170 reactions, 1238 metabolites and 643 genes. Metabolites by compartment: cytosol_0 1147, extracellular_0 91.
The model file names no subsystems; reactions are grouped by the subsystem or pathway that their identifiers have in BiGG, VMH, KEGG or MetaCyc, so a group may be only a fragment of its pathway.

Subsystems (reactions, genes):
- Reactions with no subsystem: 328, 229
- Transport: 106, 98
- Exchange and demand reactions: 93, 0
- Purine metabolism: 44, 32
- Pyrimidine metabolism: 30, 34
- Porphyrin and chlorophyll metabolism: 27, 17
- Fatty acid biosynthesis: 26, 12
- Arginine and proline metabolism: 25, 22
- Glycolysis / Gluconeogenesis: 18, 27
- Glycine, serine and threonine metabolism: 18, 27
- Phenylalanine, tyrosine and tryptophan biosynthesis: 18, 21
- Lipopolysaccharide biosynthesis: 18, 14
- Cysteine and methionine metabolism: 14, 15
- Alanine, aspartate and glutamate metabolism: 14, 26
- Folate biosynthesis: 13, 10
- Nicotinate and nicotinamide metabolism: 13, 11
- Histidine metabolism: 12, 11
- Terpenoid backbone biosynthesis: 12, 6
- Pantothenate and CoA biosynthesis: 11, 9
- Amino sugar and nucleotide sugar metabolism: 11, 13
- Valine, leucine and isoleucine biosynthesis: 10, 6
- Vitamin B6 metabolism: 9, 6
- Riboflavin metabolism: 9, 6
- One carbon pool by folate: 9, 5
- Pyruvate metabolism: 9, 12
- Citrate cycle (TCA cycle): 8, 8
- Propanoate metabolism: 8, 10
- Glycerophospholipid metabolism: 8, 9
- Naphthalene degradation: 8, 5
- Peptidoglycan biosynthesis: 7, 5
- Fructose and mannose metabolism: 7, 7
- Starch and sucrose metabolism: 7, 6
- Pentose phosphate pathway: 7, 10
- Ubiquinone and other terpenoid-quinone biosynthesis: 7, 5
- Glyoxylate and dicarboxylate metabolism: 7, 12
- Streptomycin biosynthesis: 6, 7
- Tryptophan metabolism: 6, 4
- Thiamine metabolism: 6, 6
- Tyrosine metabolism: 6, 7
- Lysine biosynthesis: 6, 6
- Anthocyanin biosynthesis: 6, 1
- Pentose and glucuronate interconversions: 5, 7
- Phenylalanine metabolism: 5, 6
- Methane metabolism: 4, 8
- Primary bile acid biosynthesis: 4, 1
- Phenylpropanoid biosynthesis: 4, 1
- Ascorbate and aldarate metabolism: 4, 4
- Inositol phosphate metabolism: 4, 3
- Atrazine degradation: 4, 2
- Retinol metabolism: 4, 4
- D-Glutamine and D-glutamate metabolism: 4, 6
- Nitrogen metabolism: 4, 6
- Butanoate metabolism: 4, 7
- Biotin metabolism: 4, 4
- Limonene and pinene degradation: 3, 2
- Glycerolipid metabolism: 3, 5
- Taurine and hypotaurine metabolism: 3, 4
- Geraniol degradation: 3, 1
- Benzoate degradation: 3, 2
- Carbon fixation in photosynthetic organisms: 3, 3
- Valine, leucine and isoleucine degradation: 3, 1
- Galactose metabolism: 3, 5
- Polycyclic aromatic hydrocarbon degradation: 3, 2
- Lysine degradation: 3, 2
- Chloroalkane and chloroalkene degradation: 3, 6
- Drug metabolism - cytochrome P450: 3, 3
- Glutathione metabolism: 3, 5
- glycerol-3-phosphate to cytochrome bo oxidase electron transfer: 2, 2
- Carbon fixation pathways in prokaryotes: 2, 4
- Ether lipid metabolism: 2, 1
- Aminobenzoate degradation: 2, 2
- superpathway of chorismate metabolism: 2, 2
- beta-Alanine metabolism: 2, 2
- Lipid A-core biosynthesis (E. coli K-12): 2, 3
- Selenocompound metabolism: 2, 2
- adenosylcobalamin biosynthesis II (aerobic): 2, 1
- D-Alanine metabolism: 2, 1
- aerobic respiration I (cytochrome c): 2, 5
- Xylene degradation: 2, 1
- Carotenoid biosynthesis: 2, 1
- Zeatin biosynthesis: 2, 1
- long-chain fatty acid activation: 2, 3
- Drug metabolism - other enzymes: 2, 2
- Biosynthesis of siderophore group nonribosomal peptides: 1, 1
- Flavone and flavonol biosynthesis: 1, 1
- superpathway of purines degradation in plants: 1, 1
- Ethylbenzene degradation: 1, 1
- (aminomethyl)phosphonate degradation: 1, 1
- Phosphonate and phosphinate metabolism: 1, 1
- Sulfur metabolism: 1, 4
- glycerol degradation I: 1, 1
- citrate lyase activation: 1, 2
- Clavulanic acid biosynthesis: 1, 1
- Synthesis and degradation of ketone bodies: 1, 1
- succinoglycan biosynthesis: 1, 1
- Indole alkaloid biosynthesis: 1, 1
- DDT degradation: 1, 1
- superoxide radicals degradation: 1, 1
- rubber biosynthesis: 1, 1
- sophoraflavanone G biosynthesis: 1, 1
- Polyketide sugar unit biosynthesis: 1, 1
- Tropane, piperidine and pyridine alkaloid biosynthesis: 1, 1
- glycerol degradation V: 1, 3
- Fatty Acid Degradation: 1, 3
- superpathway of phospholipid biosynthesis II (plants): 1, 1
- ATP biosynthesis: 1, 6
- Dioxin degradation: 1, 1
- Caprolactam degradation: 1, 2
- L-methionine degradation II: 1, 1
- Cyanoamino acid metabolism: 1, 1
- Metabolism of xenobiotics by cytochrome P450: 1, 3
- Glycosphingolipid biosynthesis - ganglio series: 1, 1
- L-lysine biosynthesis V: 1, 1
- Sesquiterpenoid and triterpenoid biosynthesis: 1, 1
- sedoheptulose bisphosphate bypass: 1, 1
- L-cysteine degradation III: 1, 1
- superpathway of purine nucleotides de novo biosynthesis II: 1, 1
- 2'-deoxymugineic acid phytosiderophore biosynthesis: 1, 1
- superpathway of (Kdo)2-lipid A biosynthesis: 1, 0
- L-isoleucine degradation I: 1, 0
- L-leucine degradation I: 1, 0

Biomass reaction GramNegativeBiomass auto biomass: 35.5403 H2O + 40.1102 ATP + 0.00309647 NAD + 0.00309647 NADP + 0.00309647 CoA + 0.00309647 FAD + 0.00309647 Pyridoxal phosphate + 0.00309647 S-Adenosyl-L-methionine + 0.219088 L-Glutamate + 0.00309647 Heme + 0.00309647 Mn2+ + 0.50987 Glycine + 0.00309647 Zn2+ + 0.427934 L-Alanine + 0.135407 GTP + 0.285438 L-Lysine + 0.200831 L-Aspartate + 0.00309647 GSH + 0.00309647 Sulfate + 0.246697 L-Arginine + 0.0841036 CTP + 0.219088 L-Glutamine + 0.179456 L-Serine + 0.00309647 TPP + 0.00309647 Cu2+ + 0.127801 L-Methionine + 0.0908319 UTP + 0.00309647 Ca2+ + 0.0472019 L-Tryptophan + 0.154519 L-Phenylalanine + 0.120677 L-Tyrosine + 0.0761465 L-Cysteine + 0.00309647 Tetrahydrofolate + 0.00309647 Cl- + 0.375389 L-Leucine + 0.0117576 dATP + 0.00309647 Putrescine + 0.0792636 L-Histidine + 0.184355 L-Proline + 0.200831 L-Asparagine + 0.00309647 Co2+ + 0.352233 L-Valine + 0.211073 L-Threonine + 0.00309647 Calomide + 0.00309647 10-Formyltetrahydrofolate + 0.00309647 K+ + 0.00309647 Riboflavin + 0.0202794 dGTP + 0.00309647 Mg + 0.00309647 Spermidine + 0.241799 L-Isoleucine + 0.00309647 5-Methyltetrahydrofolate + 0.0202794 dCTP + 0.0117576 TTP + 0.00309647 Siroheme + 0.0250106 Bactoprenyl diphosphate + 0.00309647 Fe2+ + 0.00309647 fe3 + 0.00309647 ACP + 0.00309647 2-Demethylmenaquinone 8 + 0.0250106 core oligosaccharide lipid A + 0.00309647 Menaquinone 8 + 0.010648 phosphatidylethanolamine dioctadecanoyl + 0.010648 Phosphatidylglycerol dioctadecanoyl + 0.00309647 Ubiquinone-8 + 0.0250106 Peptidoglycan polymer (n subunits) + 0.010648 Diisoheptadecanoylphosphatidylethanolamine + 0.010648 Dianteisoheptadecanoylphosphatidylethanolamine + 0.010648 Diisoheptadecanoylphosphatidylglycerol + 0.010648 Dianteisoheptadecanoylphosphatidylglycerol + 0.010648 Stearoylcardiolipin (B. subtilis) + 0.010648 Isoheptadecanoylcardiolipin (B. subtilis) + 0.010648 Anteisoheptadecanoylcardiolipin (B. subtilis) + Protein biosynthesis + DNA replication + RNA transcription => 40 ADP + 39.9969 Phosphate + 0.484592 PPi + 40 H+ + 0.00309647 Dimethylbenzimidazole + 0.00309647 Cobinamide + Biomass + 0.00309647 apo-ACP + 0.0250106 Peptidoglycan polymer (n-1 subunits)